AGORA2 Pseudomonas putida GB 1: Peptide metabolism
Organism: Pseudomonas putida GB 1
18 reactions and 4 genes.
Reactions are grouped by the subsystem they have in other AGORA2 strains.

1. Hydrolysis of L-alanyl-L-aspartate (ALAASP1c), EC 3.4.11.23
   L-alanyl-L-aspartate + H2O <-> L-alanine + L-aspartate  (cytoplasm)
   Genes: PPUTGB1_RS05860 or PPUTGB1_RS06670 or PPUTGB1_RS05060 or PPUTGB1_RS07985

2. Hydrolysis of L-alanyl-L-glutamine (ALAGLN1c), EC 3.4.11.23
   L-alanyl-L-glutamine + H2O <-> L-alanine + L-glutamine  (cytoplasm)
   Genes: PPUTGB1_RS06670 or PPUTGB1_RS05860 or PPUTGB1_RS05060 or PPUTGB1_RS07985

3. Hydrolysis of L-alanyl-L-glutamate (ALAGLU1c), EC 3.4.11.23
   L-alanyl-L-glutamate + H2O <-> L-alanine + L-glutamate  (cytoplasm)
   Genes: PPUTGB1_RS05860 or PPUTGB1_RS06670 or PPUTGB1_RS05060 or PPUTGB1_RS07985

4. Hydrolysis of L-alanylglycine (ALAGLY1c), EC 3.4.11.23
   L-alanylglycine + H2O <-> L-alanine + Glycine  (cytoplasm)
   Genes: PPUTGB1_RS05860 or PPUTGB1_RS06670 or PPUTGB1_RS05060 or PPUTGB1_RS07985

5. Hydrolysis of L-alanyl-L-histidine (ALAHIS1c), EC 3.4.11.23
   L-alanyl-L-histidine + H2O <-> L-alanine + L-histidine  (cytoplasm)
   Genes: PPUTGB1_RS06670 or PPUTGB1_RS05860 or PPUTGB1_RS05060 or PPUTGB1_RS07985

6. Hydrolysis of L-alanyl-L-leucine (ALALEU1c), EC 3.4.11.23
   L-alanyl-L-leucine + H2O <-> L-alanine + L-leucine  (cytoplasm)
   Genes: PPUTGB1_RS06670 or PPUTGB1_RS05860 or PPUTGB1_RS05060 or PPUTGB1_RS07985

7. Hydrolysis of L-alanyl-L-threonine (ALATHR1c), EC 3.4.11.23
   L-alanyl-L-threonine + H2O <-> L-alanine + L-threonine  (cytoplasm)
   Genes: PPUTGB1_RS05860 or PPUTGB1_RS06670 or PPUTGB1_RS05060 or PPUTGB1_RS07985

8. Hydrolysis of L-methionyl-L-alanine (METALA1c), EC 3.4.11.23
   H2O + L-methionyl-L-alanine <-> L-alanine + L-methionine  (cytoplasm)
   Genes: PPUTGB1_RS06670 or PPUTGB1_RS05860 or PPUTGB1_RS05060 or PPUTGB1_RS07985

9. Hydrolysis of Glycyl-L-methionine (GLYMET1c), EC 3.4.11.23
   Glycyl-L-methionine + H2O <-> Glycine + L-methionine  (cytoplasm)
   Genes: PPUTGB1_RS06670 or PPUTGB1_RS05860 or PPUTGB1_RS05060 or PPUTGB1_RS07985

10. Hydrolysis of Glycyl-L-asparagine (GLYASN1c), EC 3.4.11.23
   Glycyl-L-asparagine + H2O <-> L-asparagine + Glycine  (cytoplasm)
   Genes: PPUTGB1_RS05860 or PPUTGB1_RS06670 or PPUTGB1_RS05060 or PPUTGB1_RS07985

11. Hydrolysis of Glycyl-L-aspartate (GLYASP1c), EC 3.4.11.23
   Glycyl-L-aspartate + H2O <-> L-aspartate + Glycine  (cytoplasm)
   Genes: PPUTGB1_RS05860 or PPUTGB1_RS06670 or PPUTGB1_RS05060 or PPUTGB1_RS07985

12. Hydrolysis of Glycyl-L-glutamine (GLYGLN1c), EC 3.4.11.23
   Glycyl-L-glutamine + H2O <-> L-glutamine + Glycine  (cytoplasm)
   Genes: PPUTGB1_RS06670 or PPUTGB1_RS05860 or PPUTGB1_RS05060 or PPUTGB1_RS07985

13. Hydrolysis of Glycyl-L-glutamate (GLYGLU1c), EC 3.4.11.23
   Glycyl-L-glutamate + H2O <-> L-glutamate + Glycine  (cytoplasm)
   Genes: PPUTGB1_RS06670 or PPUTGB1_RS05860 or PPUTGB1_RS05060 or PPUTGB1_RS07985

14. Hydrolysis of Glycylleucine (GLYLEUHYDROc), EC 3.4.11.2
   Glycylleucine + H2O <-> Glycine + L-leucine  (cytoplasm)
   Genes: PPUTGB1_RS05860 or PPUTGB1_RS06670 or PPUTGB1_RS05060 or PPUTGB1_RS07985

15. Hydrolysis of Glycylphenylalanine (GLYPHEHYc), EC 3.4.11.2
   Glycylphenylalanine + H2O <-> Glycine + L-phenylalanine  (cytoplasm)
   Genes: PPUTGB1_RS05860 or PPUTGB1_RS06670 or PPUTGB1_RS05060 or PPUTGB1_RS07985

16. Hydrolysis of Prolylglycine (GLYPROPRO1c), EC 3.4.13.18
   Glycylproline + H2O <-> Glycine + L-proline  (cytoplasm)
   Genes: PPUTGB1_RS06670 or PPUTGB1_RS05860 or PPUTGB1_RS05060 or PPUTGB1_RS07985

17. Hydrolysis of Glycyl-L-tyrosine (GLYTYR1c), EC 3.4.11.23
   Glycyl-L-tyrosine + H2O <-> Glycine + L-tyrosine  (cytoplasm)
   Genes: PPUTGB1_RS06670 or PPUTGB1_RS05860 or PPUTGB1_RS05060 or PPUTGB1_RS07985

18. Gly-Cys aminopeptidase (AMPTASEGC)
   Gly-Cys + H2O -> L-cysteine + Glycine  (cytoplasm)
   Genes: PPUTGB1_RS05860 or PPUTGB1_RS06670 or PPUTGB1_RS05060 or PPUTGB1_RS07985

Genes: PPUTGB1_RS05860, PPUTGB1_RS06670, PPUTGB1_RS05060, PPUTGB1_RS07985